Cofactor and Prosthetic Group Biosynthesis in Eisenbergiella tayi NML 110608
Subsystem of EMBL GEMs Eisenbergiella tayi NML 110608, a genome-scale metabolic model of Eisenbergiella tayi NML 110608. It holds 94 reactions and 71 genes.
The model file names no subsystems; reactions are grouped by the subsystem or pathway that their identifiers have in BiGG, VMH, KEGG or MetaCyc, so a group may be only a fragment of its pathway.

reaction | equation | compartment | EC | gene rule | PMID
S-adenosylmethione:2-demthylmenaquinole methyltransferase (menaquinone 8) | 2-Demethylmenaquinol 8 + S-Adenosyl-L-methionine -> S-Adenosyl-L-homocysteine + H+ + Menaquinol 8 | cytosol | 2.1.1.163 | WP_044970091.1 | -
4-amino-2-methyl-5-phosphomethylpyrimidine synthetase | 5-amino-1-(5-phospho-D-ribosyl)imidazole + H2O + Nicotinamide adenine dinucleotide -> 4-Amino-2-methyl-5-phosphomethylpyrimidine + 2 Formate + 3 H+ + Nicotinamide adenine dinucleotide - reduced | cytosol | - | WP_069153292.1 | -
Phosphomethylpyrimidine kinase | 4-Amino-2-methyl-5-phosphomethylpyrimidine + ATP -> 2-Methyl-4-amino-5-hydroxymethylpyrimidine diphosphate + ADP | cytosol | 2.7.4.7 | WP_069153295.1 | -
Thiamine-phosphate diphosphorylase | 2-Methyl-4-amino-5-hydroxymethylpyrimidine diphosphate + 4-Methyl-5-(2-phosphoethyl)-thiazole + H+ -> Diphosphate + Thiamin monophosphate | cytosol | 2.5.1.3 | WP_069153294.1 or WP_069153295.1 | -
Thiamine-phosphate kinase | ATP + Thiamin monophosphate -> ADP + Thiamine diphosphate | cytosol | 2.7.4.16 | BLA28_RS04740 | -
Acidphosphatase | 2 H2O + Thiamine diphosphate -> H+ + 2 Phosphate + Thiamin | cytosol | 3.1.3.2 | - | -
L-aspartate oxidase | L-Aspartate + Ubiquinone-8 -> H+ + Iminoaspartate + Ubiquinol-8 | cytosol | - | WP_044969972.1 or WP_069152600.1 | -
Quinolinate synthase | Dihydroxyacetone phosphate + Iminoaspartate -> 2 H2O + Phosphate + Quinolinate | cytosol | 2.5.1.72 | - | -
Nicotinate-nucleotide diphosphorylase (carboxylating) | 2 H+ + 5-Phospho-alpha-D-ribose 1-diphosphate + Quinolinate -> CO2 + Nicotinate D-ribonucleotide + Diphosphate | cytosol | 2.4.2.19 | - | -
L-aspartate oxidase | L-Aspartate + Menaquinone 8 -> H+ + Iminoaspartate + Menaquinol 8 | cytosol | - | WP_044969972.1 or WP_069152600.1 | -
L-aspartate oxidase | L-Aspartate + Fumarate -> H+ + Iminoaspartate + Succinate | cytosol | 1.5.99 | WP_044969972.1 or WP_069152600.1 | -
L-aspartate oxidase | L-Aspartate + O2 -> H+ + Hydrogen peroxide + Iminoaspartate | cytosol | 1.4.3.16 | WP_044969972.1 or WP_069152600.1 | -
Biotin synthase | Dethiobiotin + 2 Sulfur <-> Biotin + Hydrogen sulfide | cytosol | 2.8.1.6 | - | -
Dihydrofolate synthase | ATP + Dihydropteroate + L-Glutamate -> ADP + 7,8-Dihydrofolate + H+ + Phosphate | cytosol | 6.3.2.17 | WP_069154433.1 or WP_081331162.1 | -
Dihydrofolate reductase | 7,8-Dihydrofolate + H+ + Nicotinamide adenine dinucleotide phosphate - reduced <-> Nicotinamide adenine dinucleotide phosphate + 5,6,7,8-Tetrahydrofolate | cytosol | 1.5.1.3 | WP_069154749.1 | -
GDP diphosphokinase | ATP + GDP -> AMP + H+ + Guanosine 3',5'-bis(diphosphate) | cytosol | 2.7.6.5 | BLA28_RS18015 | -
Guanosine-3',5'-bis(diphosphate) 3'-diphosphatase | H2O + Guanosine 3',5'-bis(diphosphate) -> GDP + Diphosphate | cytosol | 3.1.7.2 | - | -
Glutathione oxidoreductase | Oxidized glutathione + H+ + Nicotinamide adenine dinucleotide phosphate - reduced <-> 2 Reduced glutathione + Nicotinamide adenine dinucleotide phosphate | cytosol | 1.8.1.7 | WP_069152256.1 | -
GTP cyclohydrolase I | GTP + H2O -> 2-Amino-4-hydroxy-6-(erythro-1,2,3-trihydroxypropyl)dihydropteridine triphosphate + Formate + H+ | cytosol | 3.5.4.16 | WP_081331384.1 | -
Dihydroneopterin triphosphate pyrophosphatase | 2-Amino-4-hydroxy-6-(erythro-1,2,3-trihydroxypropyl)dihydropteridine triphosphate + H2O -> Dihydroneopterin monophosphate + H+ + Diphosphate | cytosol | 3.6.1.67 | WP_069151664.1 or WP_069153621.1 or WP_069154247.1 or WP_081331341.1 | -
Dihydroneopterin monophosphate dephosphorylase | Dihydroneopterin monophosphate + H2O -> Dihydroneopterin + Phosphate | cytosol | 3.6.1.- | WP_069154540.1 or WP_081331341.1 | -
GTP diphosphokinase | ATP + GTP -> AMP + Guanosine 3'-diphosphate 5'-triphosphate + H+ | cytosol | 2.7.6.5 | BLA28_RS18015 or WP_081331087.1 | -
Guanosine 3'-diphosphate 5'-triphosphate 3'-diphosphatase | Guanosine 3'-diphosphate 5'-triphosphate + H2O -> GTP + Diphosphate | cytosol | 3.1.7.2 | - | -
Hydroxyethylthiazole kinase | 4-Methyl-5-(2-hydroxyethyl)-thiazole + ATP -> 4-Methyl-5-(2-phosphoethyl)-thiazole + ADP + H+ | cytosol | 2.7.1.50 | WP_069153293.1 | -
Hydroxymethylpyrimidine kinase (ATP) | 4-Amino-5-hydroxymethyl-2-methylpyrimidine + ATP -> 4-Amino-2-methyl-5-phosphomethylpyrimidine + ADP + H+ | cytosol | 2.7.1.49 | WP_069153295.1 | -
Isochorismate synthase | Chorismate <-> Isochorismate | cytosol | 5.4.4.2 | - | -
3-methyl-2-oxobutanoate hydroxymethyltransferase | 3-Methyl-2-oxobutanoate + H2O + 5,10-Methylenetetrahydrofolate -> 2-Dehydropantoate + 5,6,7,8-Tetrahydrofolate | cytosol | 2.1.2.11 | - | -
2-dehydropantoate 2-reductase | 2-Dehydropantoate + H+ + Nicotinamide adenine dinucleotide phosphate - reduced -> Nicotinamide adenine dinucleotide phosphate + (R)-Pantoate | cytosol | 1.1.1.169 | ilvC or WP_069151466.1 | -
Pantothenate synthase | Beta-Alanine + ATP + (R)-Pantoate -> AMP + H+ + (R)-Pantothenate + Diphosphate | cytosol | 6.3.2.1 | WP_069154208.1 | -
Pantothenate kinase | ATP + (R)-Pantothenate -> D-4'-Phosphopantothenate + ADP + H+ | cytosol | 2.7.1.33 | BLA28_RS18675 | -
NAD diphosphatase | H2O + Nicotinamide adenine dinucleotide -> AMP + 2 H+ + NMN | cytosol | 3.6.1.9 | ligA or BLA28_RS24610 | -
Nicotinamide-nucleotide adenylyltransferase | ATP + H+ + NMN -> Nicotinamide adenine dinucleotide + Diphosphate | cytosol | 2.7.7.18 | WP_069154236.1 | -
NAD kinase | ATP + Nicotinamide adenine dinucleotide -> ADP + H+ + Nicotinamide adenine dinucleotide phosphate | cytosol | 2.7.1.23 | WP_009253012.1 | -
NAD synthase (nh3) | ATP + Deamino-NAD+ + Ammonium -> AMP + H+ + Nicotinamide adenine dinucleotide + Diphosphate | cytosol | 6.3.1.5 | WP_069152080.1 | -
Nicotinamidase | H2O + Nicotinamide -> Nicotinate + Ammonium | cytosol | 3.5.1.19 | WP_069151297.1 | -
Octanoate non-lipoylated apo domain ligase | ATP + H+ + Octanoate (n-C8:0) -> AMP + Octanoate (protein bound) + Diphosphate | cytosol | - | WP_069151670.1 | -
Lipoate synthase | [4Fe-4S] iron-sulfur cluster + 2 S-Adenosyl-L-methionine + H+ + Nicotinamide adenine dinucleotide + Octanoate (protein bound) -> [2Fe-2S] iron-sulfur cluster + 2 5'-Deoxyadenosine + 2 Fe2+ + Lipoate (protein bound) + 2 L-Methionine + Nicotinamide adenine dinucleotide - reduced | cytosol | - | - | -
Biotin synthase | [2Fe-2S] iron-sulfur cluster + S-Adenosyl-L-methionine + Dethiobiotin -> [2Fe-1S] desulfurated iron-sulfur cluster + Biotin + 5'-Deoxyadenosine + H+ + L-Methionine | cytosol | - | - | -
ISC [2Fe-2S] regeneration | [2Fe-1S] desulfurated iron-sulfur cluster + IscS with bound sulfur + IscU scaffold protein -> 4 H+ + IscS sulfur acceptor protein + IscU with bound [2Fe-2S] cluster | cytosol | - | nifU and nifS | -
ISC Cysteine desulfuration | L-Cysteine + IscS sulfur acceptor protein -> L-Alanine + IscS with bound sulfur | cytosol | - | nifS | -
Alanine transaminase | L-Alanine + Pyridoxal 5'-phosphate -> Pyridoxamine 5'-phosphate + Pyruvate | cytosol | - | WP_069153770.1 | -
Hypothetical enyme | H2O + Pyridoxamine 5'-phosphate -> Phosphate + Pyridoxamine | cytosol | 3.1.3.74 | WP_044963265.1 | -
Pyridoxamine kinase | ATP + Pyridoxamine -> ADP + H+ + Pyridoxamine 5'-phosphate | cytosol | 2.7.1.35 | - | -
Pyridoxamine 5'-phosphate oxidase | H2O + O2 + Pyridoxamine 5'-phosphate -> Hydrogen peroxide + Ammonium + Pyridoxal 5'-phosphate | cytosol | 1.4.3.5 | WP_081331165.1 | -
D-alanine transaminase | D-Alanine + Pyridoxal 5'-phosphate -> Pyridoxamine 5'-phosphate + Pyruvate | cytosol | - | WP_069153770.1 | -
1-deoxy-D-xylulose 5-phosphate synthase | Glyceraldehyde 3-phosphate + H+ + Pyruvate -> CO2 + 1-deoxy-D-xylulose 5-phosphate | cytosol | 2.2.1.7 | dxs | -
1-deoxy-D-xylulose reductoisomerase | 1-deoxy-D-xylulose 5-phosphate + H+ + Nicotinamide adenine dinucleotide phosphate - reduced -> 2-C-methyl-D-erythritol 4-phosphate + Nicotinamide adenine dinucleotide phosphate | cytosol | 1.1.1.267 | WP_069153220.1 | -
2-C-methyl-D-erythritol 4-phosphate cytidylyltransferase | 2-C-methyl-D-erythritol 4-phosphate + CTP + H+ -> 4-(cytidine 5'-diphospho)-2-C-methyl-D-erythritol + Diphosphate | cytosol | 2.7.7.60 | ispD or WP_069152543.1 | -
4-(cytidine 5'-diphospho)-2-C-methyl-D-erythritol kinase | 4-(cytidine 5'-diphospho)-2-C-methyl-D-erythritol + ATP -> 2-phospho-4-(cytidine 5'-diphospho)-2-C-methyl-D-erythritol + ADP + H+ | cytosol | 2.7.1.148 | WP_069150930.1 | -
2-C-methyl-D-erythritol 2,4-cyclodiphosphate synthase | 2-phospho-4-(cytidine 5'-diphospho)-2-C-methyl-D-erythritol -> 2-C-methyl-D-erythritol 2,4-cyclodiphosphate + CMP | cytosol | 4.6.1.12 | WP_069153972.1 | -
2C-methyl-D-erythritol 2,4 cyclodiphosphate dehydratase | 2-C-methyl-D-erythritol 2,4-cyclodiphosphate + Nicotinamide adenine dinucleotide - reduced -> 1-hydroxy-2-methyl-2-(E)-butenyl 4-diphosphate + H2O + Nicotinamide adenine dinucleotide | cytosol | - | WP_069153231.1 | -
1-hydroxy-2-methyl-2-(E)-butenyl 4-diphosphate reductase (dmpp) | H+ + 1-hydroxy-2-methyl-2-(E)-butenyl 4-diphosphate + Nicotinamide adenine dinucleotide - reduced -> Dimethylallyl diphosphate + H2O + Nicotinamide adenine dinucleotide | cytosol | 1.17.1.2 | rpsA or ispH | -
Dimethylallyltranstransferase | Dimethylallyl diphosphate + Isopentenyl diphosphate -> Geranyl diphosphate + Diphosphate | cytosol | 2.5.1.1 | WP_069153252.1 | -
Geranyltranstransferase | Geranyl diphosphate + Isopentenyl diphosphate -> Farnesyl diphosphate + Diphosphate | cytosol | 2.5.1.10 | WP_069153252.1 | -
Octaprenyl pyrophosphate synthase | Farnesyl diphosphate + 5 Isopentenyl diphosphate -> All-trans-Octaprenyl diphosphate + 5 Diphosphate | cytosol | 2.5.1.90 | - | -
1,4-dihydroxy-2-naphthoate octaprenyltransferase | 1,4-Dihydroxy-2-naphthoate + All-trans-Octaprenyl diphosphate -> 2-Demethylmenaquinone 8 + CO2 + H+ + Diphosphate | cytosol | - | - | -
Undecaprenyl diphosphate synthase | Farnesyl diphosphate + 8 Isopentenyl diphosphate -> 8 Diphosphate + Undecaprenyl diphosphate | cytosol | 2.5.1, 2.5.1.31, 2.5.1. | WP_069153218.1 | -
Isopentenyl-diphosphate D-isomerase | Isopentenyl diphosphate <-> Dimethylallyl diphosphate | cytosol | 5.3.3.2 | WP_069155309.1 | -
1-hydroxy-2-methyl-2-(E)-butenyl 4-diphosphate reductase (ipdp) | H+ + 1-hydroxy-2-methyl-2-(E)-butenyl 4-diphosphate + Nicotinamide adenine dinucleotide - reduced -> H2O + Isopentenyl diphosphate + Nicotinamide adenine dinucleotide | cytosol | 1.17.1.2 | rpsA or ispH | -
Pyridoxine 5'-phosphate synthase | 1-deoxy-D-xylulose 5-phosphate + Nicotinamide adenine dinucleotide + O-Phospho-4-hydroxy-L-threonine -> CO2 + H+ + 2 H2O + Nicotinamide adenine dinucleotide - reduced + Pyridoxine 5'-phosphate + Phosphate | cytosol | - | BLA28_RS02445 | -
Pyridoxine 5'-phosphate oxidase | O2 + Pyridoxine 5'-phosphate -> Hydrogen peroxide + Pyridoxal 5'-phosphate | cytosol | 1.4.3.5 | WP_081331165.1 | -
Pyridoxine 5-phosphate phosphatase | H2O + Pyridoxine 5'-phosphate -> Phosphate + Pyridoxine | cytosol | 3.1.3.74 | WP_044963265.1 or WP_069154420.1 | -
Pyridoxine kinase | ATP + Pyridoxine -> ADP + H+ + Pyridoxine 5'-phosphate | cytosol | 2.7.1.35 | - | -
Thiazole phosphate synthesis | ATP + L-Cysteine + 1-deoxy-D-xylulose 5-phosphate + L-Tyrosine -> 4-Methyl-5-(2-phosphoethyl)-thiazole + L-Alanine + AMP + CO2 + H+ + H2O + Diphosphate + 4-Hydroxy-benzyl alcohol | cytosol | - | WP_044964199.1 and WP_069151701.1 | -
ISC [2Fe-2S] Synthesis II | Flavin adenine dinucleotide reduced + 2 Fe2+ + 2 IscS with bound sulfur + IscU with bound [2Fe-2S] cluster -> Flavin adenine dinucleotide oxidized + 6 H+ + 2 IscS sulfur acceptor protein + IscU with two bound [2Fe-2S] clusters | cytosol | - | - | -
ISC [4Fe-4S] Reduction | Flavin adenine dinucleotide reduced + 2 H+ + IscU with two bound [2Fe-2S] clusters -> Flavin adenine dinucleotide oxidized + IscU with bound [4Fe-4S] cluster | cytosol | - | nifU | -
ISC [4Fe-4S] Transfer | 4 H+ + IscU with bound [4Fe-4S] cluster -> [4Fe-4S] iron-sulfur cluster + IscU scaffold protein | cytosol | - | - | -
5'-deoxyadenosine nuclosidase | 5'-Deoxyadenosine + H2O -> 5'-deoxyribose + Adenine | cytosol | - | - | -
Ferrochelatase | Fe2+ + Protoporphyrin -> 2 H+ + Protoheme | cytosol | 4.99.1.1 | - | -
Sirohydrochlorin ferrochelatase | Fe2+ + Sirohydrochlorin -> 3 H+ + Siroheme | cytosol | 4.99.1.4 | WP_081331017.1 | -
Phosphopantothenoylcysteine decarboxylase | N-((R)-4-Phosphopantothenoyl)-L-cysteine + H+ -> CO2 + Pantetheine 4'-phosphate | cytosol | 4.1.1.36 | - | -
Pantetheine-phosphate adenylyltransferase | ATP + H+ + Pantetheine 4'-phosphate -> Dephospho-CoA + Diphosphate | cytosol | 2.7.7.3 | coaD | -
Dephospho-CoA kinase | ATP + Dephospho-CoA -> ADP + Coenzyme A + H+ | cytosol | 2.7.1.24 | WP_069153558.1 | -
Riboflavin kinase | ATP + Riboflavin -> ADP + FMN + H+ | cytosol | 2.7.1.26 | WP_069153058.1 or WP_069153241.1 | -
FMN adenylyltransferase | ATP + FMN + H+ -> Flavin adenine dinucleotide oxidized + Diphosphate | cytosol | 2.7.7.2 | WP_069153241.1 | -
FMN reductase | FMN + H+ + Nicotinamide adenine dinucleotide - reduced -> Reduced FMN + Nicotinamide adenine dinucleotide | cytosol | 1.5.1.42 | WP_069152670.1 | -
Ribosylnicotinamide kinase | ATP + N Ribosylnicotinamide C11H15N2O5 -> ADP + H+ + NMN | cytosol | 2.7.1.22 | WP_044967377.1 or WP_069154236.1 | -
O-succinylbenzoate-CoA synthase | 2-Succinyl-6-hydroxy-2,4-cyclohexadiene-1-carboxylate -> H2O + O-Succinylbenzoate | cytosol | 4.2.1.113 | WP_069151788.1 | -
O-succinylbenzoate-CoA ligase | ATP + Coenzyme A + O-Succinylbenzoate -> AMP + Diphosphate + O-Succinylbenzoyl-CoA | cytosol | 6.2.1.26 | - | -
Naphthoate synthase | O-Succinylbenzoyl-CoA -> Coenzyme A + 1,4-Dihydroxy-2-naphthoate | cytosol | 4.1.3.36 | - | -
4-Hydroxy-L-threonine kinase | 4-Hydroxy-L-threonine + ATP -> ADP + H+ + O-Phospho-4-hydroxy-L-threonine | cytosol | 2.7.1 | - | -
4-Hydroxy-L-threonine synthase | H2O + O-Phospho-4-hydroxy-L-threonine -> 4-Hydroxy-L-threonine + Phosphate | cytosol | 4.2.3.1 | WP_069154196.1 | -
Coproporphyrinogen oxidase (O2 required) | Coproporphyrinogen III + 2 H+ + O2 -> 2 CO2 + 2 H2O + Protoporphyrinogen IX | cytosol | 1.3.3.3 | WP_069154402.1 | -
Protoporphyrinogen oxidase (aerobic) | 1.5 O2 + Protoporphyrinogen IX -> 3 H2O + Protoporphyrin | cytosol | 1.3.3.4 | WP_069151913.1 or WP_069155165.1 | -
Oxygen Independent coproporphyrinogen-III oxidase | 2 S-Adenosyl-L-methionine + Coproporphyrinogen III -> 2 CO2 + 2 5'-Deoxyadenosine + 2 L-Methionine + Protoporphyrinogen IX | cytosol | 1.3.99.22 | WP_069151659.1 | -
Glutamate-1-semialdehyde aminotransferase | L-Glutamate 1-semialdehyde <-> 5-Amino-4-oxopentanoate | cytosol | 5.4.3.8 | WP_081331018.1 | -
Porphobilinogen synthase | 2 5-Amino-4-oxopentanoate -> H+ + 2 H2O + Porphobilinogen | cytosol | 4.2.1.24 | WP_009251702.1 | -
Hydroxymethylbilane synthase | H2O + 4 Porphobilinogen -> Hydroxymethylbilane + 4 Ammonium | cytosol | 4.3.1.8 | WP_069151018.1 | -
Uroporphyrinogen-III synthase | Hydroxymethylbilane -> H2O + Uroporphyrinogen III | cytosol | 4.2.1.75 | WP_069151019.1 | -
Uroporphyrinogen methyltransferase | 2 S-Adenosyl-L-methionine + Uroporphyrinogen III -> 2 S-Adenosyl-L-homocysteine + Dihydrosirohydrochlorin + H+ | cytosol | 2.1.1.107 | WP_069151019.1 or WP_081331017.1 | -
Sirohydrochlorin dehydrogenase (NAD) | Dihydrosirohydrochlorin + Nicotinamide adenine dinucleotide -> H+ + Nicotinamide adenine dinucleotide - reduced + Sirohydrochlorin | cytosol | 1.3.1.76 | WP_081331017.1 | -
Uroporphyrinogen decarboxylase (uroporphyrinogen III) | 4 H+ + Uroporphyrinogen III -> 4 CO2 + Coproporphyrinogen III | cytosol | 4.1.1.37 | - | -
Glutamyl-tRNA reductase | L-Glutamyl-tRNA(Glu) + H+ + Nicotinamide adenine dinucleotide phosphate - reduced -> L-Glutamate 1-semialdehyde + Nicotinamide adenine dinucleotide phosphate + TRNA (Glu) | cytosol | 1.2.1.70 | WP_069151017.1 | -
Glutamyl-tRNA synthetase | ATP + L-Glutamate + TRNA (Glu) -> AMP + L-Glutamyl-tRNA(Glu) + Diphosphate | cytosol | 6.1.1.24 | WP_069154176.1 | -